One subsystem of 1009464.3 (emmamglass/Gardnerella_Pangenome), a genome-scale metabolic model of Gardnerella vaginalis HMP9231: 11 reactions and 14 genes.
The model file names no subsystems; reactions are grouped by the subsystem or pathway that their identifiers have in BiGG, VMH, KEGG or MetaCyc, so a group may be only a fragment of its pathway.
Gene identifiers with a prefix, such as gvh:HMPREF9231_0963, appear to be sequence matches in KEGG and can belong to other species.

- Citrulline + ATP + L-Aspartate => L-Argininosuccinate + PPi + AMP + 2 H+ in the cytosol. ARGSS (EC 6.3.4.5), encoded by gvh:HMPREF9231_0963.
- L-Argininosuccinate <=> L-Arginine + Fumarate in the cytosol. 2-(Nomega-L-arginino)succinate arginine-lyase (fumarate-forming) (EC 4.3.2.1), encoded by gvh:HMPREF9231_0962.
- H2O + L-Glutamine => NH3 + L-Glutamate in the cytosol. GLUN (EC 3.5.1.2, 3.5.1.38, 6.3.5.4), encoded by gvh:HMPREF9231_0807 or gvh:HMPREF9231_0806 or haxi:HAALTHF_04080n.
- 2-Oxoglutarate + L-Alanine <=> Pyruvate + L-Glutamate in the cytosol. ALT (EC 2.6.1.2), encoded by gvh:HMPREF9231_0108 or gvh:HMPREF9231_0773.
- ATP + NH3 + L-Glutamate => ADP + Phosphate + L-Glutamine + H+ in the cytosol. Glutamate-Ammonia Ligase (EC 6.3.1.2), encoded by gvg:HMPREF0421_20521 or gvh:HMPREF9231_1121.
- L-Glutamine + D-fructose-6-phosphate <=> L-Glutamate + D-Glucosamine phosphate in the cytosol. Glucosamine--Fructose-6-Phosphate Aminotransferase (Isomerizing) (EC 2.6.1.16), encoded by gvh:HMPREF9231_0647.
- 2-Oxoglutarate + L-Aspartate <=> Oxaloacetate + L-Glutamate in the cytosol. 2-oxoglutarate-glutamate aminotransferase (EC 2.6.1.1), encoded by gvh:HMPREF9231_1230.
- NADP + 2 L-Glutamate <=> NADPH + 2-Oxoglutarate + L-Glutamine + H+ in the cytosol. GOGAT (EC 1.4.1.13), encoded by pho:PH0876 or dps:DP0632.
- H2O + NADP + L-Glutamate <=> NADPH + NH3 + 2-Oxoglutarate + H+ in the cytosol. Glutamate Dehydrogenase 2 (EC 1.4.1.3, 1.4.1.4), encoded by pho:PH0876 or dps:DP0632.
- L-Asparagine + H2O => NH3 + L-Aspartate in the cytosol. ASNN (EC 3.5.1.1, 3.5.1.38), encoded by frc:KX01_641.
- ATP + NH3 + L-Aspartate => PPi + AMP + 2 H+ + L-Asparagine in the cytosol. L-Aspartate:ammonia ligase (AMP-forming) (EC 6.3.1.1, 6.3.5.4), no gene assigned.

Genes: gvh:HMPREF9231_0963, gvh:HMPREF9231_0807, gvh:HMPREF9231_0806, haxi:HAALTHF_04080n, gvh:HMPREF9231_0108, gvh:HMPREF9231_0773, gvg:HMPREF0421_20521, gvh:HMPREF9231_1121, gvh:HMPREF9231_1230, frc:KX01_641, gvh:HMPREF9231_0962, gvh:HMPREF9231_0647, pho:PH0876, dps:DP0632

Subsystem: Alanine, aspartate and glutamate metabolism